Tryptophan metabolism in Staphylococcus epidermidis BCM HMP0060
Subsystem of AGORA2 Staphylococcus epidermidis BCM HMP0060, a genome-scale metabolic model of Staphylococcus epidermidis BCM HMP0060, version 2.01. It holds 14 reactions and 21 genes.

1. Acetyl Coenzyme A C-Acetyltransferase (ACACT1r), EC 2.3.1.9
   2 Acetyl-CoA <-> Acetoacetyl-CoA + CoA  (cytosol)
   Genes: (HMPREF0789_RS07560 or HMPREF0789_RS11475) or (EQW00_RS10910 or HMPREF0789_RS11475 or HMPREF0789_RS07560)

2. 2-Aminomuconate Reductase (AMCOXO), EC 1.5.1.-
   2-aminomuconate(2-) + H2O + H+ + NADPH -> 2-oxoadipate(2-) + NADP+ + Ammonium  (cytosol)
   Genes: WP_002438089.1

3. anthranilate synthase (ANS), EC 4.1.3.27
   chorismate + L-glutamine -> anthranilate + L-glutamate + H+ + Pyruvate  (cytosol)
   Genes: 525374.3.1407_1.peg or 525374.3.1408_2.peg

4. anthranilate phosphoribosyltransferase (ANPRT), EC 2.4.2.18
   anthranilate + 5-Phospho-alpha-D-ribose 1-diphosphate -> Diphosphate + N-(5-Phospho-D-ribosyl)anthranilate  (cytosol)
   Genes: 525374.3.1409_5.peg

5. phosphoribosylanthranilate isomerase (PRAI), EC 5.3.1.24
   N-(5-Phospho-D-ribosyl)anthranilate <-> 1-(2-Carboxyphenylamino)-1-deoxy-D-ribulose 5-phosphate  (cytosol)
   Genes: 525374.3.1411_6.peg

6. indole-3-glycerol-phosphate synthase (IGPS), EC 4.1.1.48
   1-(2-Carboxyphenylamino)-1-deoxy-D-ribulose 5-phosphate + H+ -> C-(3-Indolyl)-glycerol 3-phosphate + CO2 + H2O  (cytosol)
   Genes: 525374.3.1410_9.peg

7. tryptophan synthase (indoleglycerol phosphate) (TRPS1), EC 4.2.1.20
   C-(3-Indolyl)-glycerol 3-phosphate + L-serine -> Glyceraldehyde 3-phosphate + H2O + L-tryptophan  (cytosol)
   Genes: 525374.3.1412_11.peg or 525374.3.1413_10.peg

8. (1S,2R)-1-C-(indol-3-yl)glycerol 3-phosphate (TRPS3r), EC 4.2.1.20
   C-(3-Indolyl)-glycerol 3-phosphate <-> Glyceraldehyde 3-phosphate + Indole  (cytosol)
   Genes: (HMPREF0789_RS0111985 and HMPREF0789_RS0111980) or HMPREF0789_RS02505

9. tryptophan synthase (indole) (TRPS2), EC 4.2.1.122, 4.2.1.20
   Indole + L-serine -> H2O + L-tryptophan  (cytosol)
   Genes: (HMPREF0789_RS0111985 and HMPREF0789_RS0111980) or HMPREF0789_RS02505

10. anthranilate synthase 2 (ANS2), EC 4.1.3.27
   chorismate + Ammonium -> anthranilate + H2O + H+ + Pyruvate  (cytosol)
   Genes: HMPREF0789_RS03790 and HMPREF0789_RS03785

11. 5-(2-Formylethyl)-4,6-dihydroxypicolinate: NADP+ Oxidoreductase (FEDHPNTOR)
   5-(beta-Formylethyl)-4,6-dihydroxypicolinate + H2O + NADP+ <-> 5-(beta-Carboxyethyl)-4,6-dihydroxypicolinate + 2 H+ + NADPH  (cytosol)
   Genes: WP_002439689.1 or HMPREF0789_RS03670

12. 5-(2-Formylethyl)-4,6-dihydroxypicolinate: NAD+ Oxidoreductase (FEDHPOR)
   5-(beta-Formylethyl)-4,6-dihydroxypicolinate + H2O + NAD+ <-> 5-(beta-Carboxyethyl)-4,6-dihydroxypicolinate + 2 H+ + NADH  (cytosol)
   Genes: WP_002439689.1 or HMPREF0789_RS03670

13. Catalase (HMR_4227), EC 1.11.1.6
   2 3-hydroxyanthranilate + 4 O2 -> Cinnavalininate + 2 Hydrogen peroxide + 4 H+ + 2 superoxide  (cytosol)
   Genes: WP_002439632.1 or HMPREF0789_RS03935

14. Picolinic Acid Decarboxylase (PCLAD), EC 4.1.1.45
   cis,cis-2-amino-3-(3-oxoprop-1-enyl)but-2-enedioate + H+ -> 2-aminomuconate 6-semialdehyde(1-) + CO2  (cytosol)
   Genes: WP_001832979.1

Genes: HMPREF0789_RS07560, HMPREF0789_RS11475, EQW00_RS10910, WP_002438089.1, 525374.3.1409_5.peg, 525374.3.1407_1.peg, 525374.3.1408_2.peg, HMPREF0789_RS03790, HMPREF0789_RS03785, WP_002439689.1, HMPREF0789_RS03670, WP_002439632.1, HMPREF0789_RS03935, 525374.3.1410_9.peg, WP_001832979.1, 525374.3.1411_6.peg, 525374.3.1412_11.peg, 525374.3.1413_10.peg, HMPREF0789_RS0111985, HMPREF0789_RS0111980, HMPREF0789_RS02505